Path2Models BMID000000140367: Aminoacyl-tRNA biosynthesis
Organism: Cellulomonas fimi (strain ATCC 484 / DSM 20113 / JCM 1341 / NBRC 15513 / NCIMB 8980 / NCTC 7547)
26 reactions and 44 genes.
The model assigns no subsystems; reactions are grouped by the KEGG pathway of their KEGG reaction, so a group may be only a fragment of its pathway. Arrows are two-way because the pipeline did not curate directions.

1. 10-Formyltetrahydrofolate:L-methionyl-tRNA N-formyltransferase, EC 2.1.2.9
   (6S)-5,6,7,8-tetrahydrofolate + N-formylmethionyl-tRNA(fMet) ⇌ 10-formyltetrahydrofolate(2-) + Met-tRNA(Met)  (intracellular)
   Genes: Celf_1968

2. L-Methionine:tRNAMet ligase (AMP-forming), EC 6.1.1.10
   H(+) + diphosphate(3-) + AMP + Met-tRNA(Met) ⇌ ATP + L-methionine zwitterion + tRNA(Met)  (intracellular)
   Genes: Celf_3072 or MetaCyc_GJFK_3113_MONOMER

3. L-Cysteine:tRNA(Cys) ligase (AMP-forming), EC 6.1.1.16
   H(+) + ATP + L-cysteine zwitterion + tRNA(Cys) ⇌ diphosphate(3-) + AMP + L-cysteinyl-tRNA(Cys)  (intracellular)
   Genes: Celf_0607 or MetaCyc_GJFK_611_MONOMER or MetaCyc_GJFK_1801_MONOMER

4. L-glutamate:tRNA(Glu) ligase (AMP-forming), EC 6.1.1.17, 6.1.1.24
   ATP + L-glutamate + tRNA(Glu) ⇌ diphosphate(3-) + AMP + L-glutamyl-tRNA(Glu)  (intracellular)
   Genes: Celf_2671 or MetaCyc_GJFK_2706_MONOMER

5. Glu-tRNA(Gln):L-glutamine amido-ligase(ADP-forming), EC 6.3.5.7
   H2O + ATP + L-glutamine zwitterion + L-glutamyl-tRNA(Glu) ⇌ 2 H(+) + ADP + L-glutamate + Gln-tRNA(Gln) + phosphate  (intracellular)
   Genes: Celf_2737 or Celf_2738 or Celf_2739 or MetaCyc_GJFK_2772_MONOMER or MetaCyc_GJFK_2774_MONOMER

6. L-Glutamine:tRNA(Gln) ligase (AMP-forming), EC 6.1.1.18
   H(+) + diphosphate(3-) + AMP + Gln-tRNA(Gln) ⇌ ATP + L-glutamine zwitterion + tRNA(Gln)  (intracellular)

7. Asp-tRNA(Asn):L-glutamine amido-ligase (ADP-forming), EC 6.3.5.6
   H2O + ATP + L-glutamine zwitterion + L-aspartyl-tRNA(Asn) ⇌ 2 H(+) + ADP + L-glutamate + Asn-tRNA(Asn) + phosphate  (intracellular)
   Genes: Celf_2737 or Celf_2738 or Celf_2739 or MetaCyc_GJFK_2772_MONOMER or MetaCyc_GJFK_2774_MONOMER

8. L-Asparagine:tRNA(Asn) ligase (AMP-forming), EC 6.1.1.22
   H(+) + diphosphate(3-) + AMP + Asn-tRNA(Asn) ⇌ L-asparagine zwitterion + ATP + tRNA(Asn)  (intracellular)

9. L-Aspartate:tRNAAsp ligase (AMP-forming), EC 6.1.1.-, 6.1.1.23
   ATP + L-aspartate(1-) + tRNA(Asn) ⇌ diphosphate(3-) + AMP + L-aspartyl-tRNA(Asn)  (intracellular)

10. L-Aspartate:tRNA(Asp) ligase (AMP-forming), EC 6.1.1.12, 6.1.1.23
   ATP + L-aspartate(1-) + tRNA(Asp) ⇌ diphosphate(3-) + AMP + L-aspartyl-tRNA(Asn)  (intracellular)
   Genes: Celf_2018 or MetaCyc_GJFK_2041_MONOMER

11. L-Isoleucine:tRNA(Ile) ligase (AMP-forming), EC 6.1.1.5
   H(+) + diphosphate(3-) + AMP + L-isoleucyl-tRNA(Ile) ⇌ L-isoleucine zwitterion + ATP + tRNA(Ile)  (intracellular)
   Genes: Celf_1483 or MetaCyc_GJFK_1500_MONOMER

12. L-Histidine:tRNA(His) ligase (AMP-forming), EC 6.1.1.21
   H(+) + diphosphate(3-) + AMP + L-histidyl-tRNA(His) ⇌ L-histidine zwitterion + ATP + tRNA(His)  (intracellular)
   Genes: Celf_2020 or MetaCyc_GJFK_2043_MONOMER

13. L-Phenylalanine:tRNA(Ala) ligase (AMP-forming), EC 6.1.1.20
   H(+) + diphosphate(3-) + AMP + L-phenylalanyl-tRNA(Phe) ⇌ ATP + tRNA(Phe) + L-phenylalanine  (intracellular)
   Genes: Celf_1651 or Celf_1652 or MetaCyc_GJFK_1668_MONOMER or MetaCyc_GJFK_1669_MONOMER

14. L-Arginine:tRNA(Arg) ligase (AMP-forming), EC 6.1.1.19
   2 H(+) + diphosphate(3-) + AMP + Arg-tRNA(Arg) ⇌ ATP + L-argininium(1+) + tRNA(Arg)  (intracellular)
   Genes: Celf_2821 or MetaCyc_GJFK_2859_MONOMER

15. glycine:tRNA(Gly) ligase (AMP-forming), EC 6.1.1.14
   H(+) + diphosphate(3-) + AMP + glycyl-tRNA(Gly) ⇌ glycine + ATP + tRNA(Gly)  (intracellular)
   Genes: Celf_2324 or MetaCyc_GJFK_2355_MONOMER

16. L-Serine:tRNA(Ser) ligase (AMP-forming), EC 6.1.1.11
   H(+) + diphosphate(3-) + AMP + L-seryl-tRNA(Ser) ⇌ ATP + L-serine + tRNA(Ser)  (intracellular)
   Genes: Celf_3603 or MetaCyc_GJFK_3656_MONOMER

17. L-serine:tRNASec ligase (AMP-forming), EC 6.1.1.11
   H(+) + ATP + L-serine + tRNA(Sec) ⇌ diphosphate(3-) + AMP + L-seryl-tRNA(Sec)  (intracellular)
   Genes: Celf_3603 or MetaCyc_GJFK_3656_MONOMER

18. L-Valine:tRNAVal ligase (AMP-forming), EC 6.1.1.9
   H(+) + diphosphate(3-) + AMP + L-valyl-tRNA(Val) ⇌ L-valine zwitterion + ATP + tRNA(Val)  (intracellular)
   Genes: Celf_1440

19. L-Alanine:tRNA(Ala) ligase (AMP-forming), EC 6.1.1.7
   H(+) + diphosphate(3-) + AMP + Ala-tRNA(Ala) ⇌ ATP + L-alanine zwitterion + tRNA(Ala)  (intracellular)
   Genes: Celf_2011 or MetaCyc_GJFK_2034_MONOMER

20. L-Lysine:tRNALys ligase (AMP-forming), EC 6.1.1.6
   H(+) + ATP + L-lysinium(1+) + MNXM95609 ⇌ diphosphate(3-) + AMP + L-lysyl-tRNA(Lys)  (intracellular)
   Genes: Celf_0576 or MetaCyc_GJFK_580_MONOMER

21. L-Leucine:tRNA(Leu) ligase (AMP-forming), EC 6.1.1.4
   H(+) + diphosphate(3-) + AMP + Leu-tRNA(Leu) ⇌ L-leucine zwitterion + ATP + tRNA(Leu)  (intracellular)
   Genes: Celf_2373 or MetaCyc_GJFK_2404_MONOMER

22. L-Threonine:tRNA(Thr) ligase (AMP-forming), EC 6.1.1.3
   H(+) + diphosphate(3-) + AMP + L-threonyl-tRNA(Thr) ⇌ L-threonine zwitterion + ATP + tRNA(Thr)  (intracellular)
   Genes: Celf_2042 or MetaCyc_GJFK_2065_MONOMER

23. L-Tryptophan -tRNA(Trp) ligase (AMP-forming), EC 6.1.1.2
   H(+) + diphosphate(3-) + AMP + L-tryptophyl-tRNA(Trp) ⇌ ATP + tRNA(Trp) + L-tryptophan zwitterion  (intracellular)
   Genes: Celf_2878 or MetaCyc_GJFK_2917_MONOMER

24. L-Tyrosine:tRNA(Tyr) ligase (AMP-forming), EC 6.1.1.1
   H(+) + diphosphate(3-) + AMP + L-tyrosyl-tRNA(Tyr) ⇌ ATP + L-tyrosine zwitterion + tRNA(Tyr)  (intracellular)
   Genes: Celf_1671 or MetaCyc_GJFK_1688_MONOMER

25. L-proline:tRNA(Pro) ligase (AMP-forming), EC 6.1.1.15
   H(+) + diphosphate(3-) + AMP + L-prolyl-tRNA(Pro) ⇌ L-proline + ATP + tRNA(Pro)  (intracellular)
   Genes: Celf_1527 or MetaCyc_GJFK_1544_MONOMER

26. L-Glutamate:tRNA(Gln) ligase (AMP-forming), EC 6.1.1.24
   H(+) + ATP + tRNA(Gln) + L-glutamate ⇌ diphosphate(3-) + AMP + L-glutamyl-tRNA(Glu)  (intracellular)
   Genes: MetaCyc_GJFK_2706_MONOMER